1262824.0 (lanl/friendlyNets): glycine biosynthesis II
Organism: Clostridium sp. CAG:58
3 reactions.
The model file names no subsystems; reactions are grouped by the subsystem or pathway that their identifiers have in BiGG, VMH, KEGG or MetaCyc, so a group may be only a fragment of its pathway.

1. RXN-8629, EC 1.8.1.4
   DIHYDROLIPOYL-GCVH + NAD -> PROTEIN-LIPOYLLYSINE + NADH + H+  (cytosol)

2. glycine:H-protein-lipoyllysine oxidoreductase (decarboxylating, acceptor-amino-methylating), EC 1.4.4.2
   Glycine + H+ + PROTEIN-LIPOYLLYSINE -> CO2 + AMINOMETHYLDIHYDROLIPOYL-GCVH  (cytosol)

3. [protein]-8-S-aminomethyldihydrolipoyllysine:tetrahydrofolate aminomethyltransferase (ammonia-forming), EC 2.1.2.10
   AMINOMETHYLDIHYDROLIPOYL-GCVH + Tetrahydrofolate -> NH3 + 5-10-Methylenetetrahydrofolate + DIHYDROLIPOYL-GCVH  (cytosol)